Fatty acid elongation in Thermococcus onnurineus (strain NA1)
Subsystem of Path2Models BMID000000140917, a genome-scale metabolic model of Thermococcus onnurineus (strain NA1). It holds 1 reaction and 1 gene.
The model assigns no subsystems; reactions are grouped by the KEGG pathway of their KEGG reaction, so a group may be only a fragment of its pathway. Arrows are two-way because the pipeline did not curate directions.

1. butanoyl-CoA:acetyl-CoA C-butanoyltransferase (MNXR343_i), EC 2.3.1.155, 2.3.1.16, 2.3.1.9
   CoA + 3-oxohexanoyl-CoA ⇌ acetyl-CoA(4-) + butanoyl-CoA  (intracellular)
   Genes: TON_RS06585 [TON_1302]